iCTH669 (jonathanrsr/ChE-411-Project): Fructose and mannose metabolism
Organism: an organism or community that the file does not name
7 reactions and 7 genes.
The model file names no subsystems; reactions are grouped by the subsystem or pathway that their identifiers have in BiGG, VMH, KEGG or MetaCyc, so a group may be only a fragment of its pathway.

1. D sorbitol dehydrogenase  D fructose producing, EC 1.1.1.14, 1.1.1.15
   NAD_c + Sorbitol_c <-> D Fructose c + H plus c + NADH_c  (cytosol)
   Genes: GenBank_Alcohol_dehydrogenase_GroES_domain_protein_Clo1313_1833 or GenBank_Alcohol_dehydrogenase_GroES_domain_protein_Clo1313_0076
   Rhea 33031, 33032, 33033, 33034; KEGG R00875; MetaNetX MNXR104283

2. ketoexokinase (D-fructose:ATP), EC 2.7.1.3
   ATP_c + D Fructose c -> ADP_c + D-Fructose 1-phosphate + H plus c  (cytosol)
   Rhea 18145, 18146, 18147, 18148; KEGG R00866; MetaNetX MNXR100936

3. D-Fructose 1-phosphate D-glyceraldehyde-3-phosphate-lyase, EC 4.1.2.13
   D-Fructose 1-phosphate -> Glycerone phosphate c + D Glyceraldehyde c  (cytosol)
   Genes: GenBank_fructose__1,6__bisphosphate_aldolase,_class_II_Clo1313_1875
   Rhea 30851, 30852, 30853, 30854; KEGG R02568; MetaNetX MNXR99460

4. Mannose 1 phosphate guanylyltransferase, EC 2.7.7.13
   GTP_c + H plus c + D Mannose1 phosphate c -> GDP mannose c + PPi_c  (cytosol)
   Genes: GenBank_Nucleotidyl_transferase_Clo1313_2633 or GenBank_Nucleotidyl_transferase_Clo1313_0666 or GenBank_Nucleotidyl_transferase_Clo1313_1134
   Rhea 15229, 15230, 15231, 15232; KEGG R00885; MetaNetX MNXR3412

5. Fucose-1-phosphate guanylyltransferase, EC 2.7.7.30
   L Fuculose1 phosphate c + GTP_c + H plus c -> GDP L fucose c + PPi_c  (cytosol)
   KEGG R01951

6. GDP-L-fucose synthase, EC 1.1.1.271
   GDP L fucose c + NADP_c <-> GDP 4 dehydro D rhamnose c + H plus c + NADPH_c  (cytosol)
   KEGG R05692

7. D-mannose-6-phosphate aldose-ketose-isomerase, EC 5.3.1.8
   D mannose 6 phosphate c <-> D fructose 6 phosphate c  (cytosol)
   Genes: GenBank_mannose__6__phosphate_isomerase,_class_I_Clo1313_0669
   Rhea 12356, 12357, 12358, 12359; KEGG R00772, R01819; MetaNetX MNXR35641

Genes: GenBank_fructose__1,6__bisphosphate_aldolase,_class_II_Clo1313_1875, GenBank_Alcohol_dehydrogenase_GroES_domain_protein_Clo1313_1833, GenBank_Alcohol_dehydrogenase_GroES_domain_protein_Clo1313_0076, GenBank_Nucleotidyl_transferase_Clo1313_2633, GenBank_Nucleotidyl_transferase_Clo1313_0666, GenBank_Nucleotidyl_transferase_Clo1313_1134, GenBank_mannose__6__phosphate_isomerase,_class_I_Clo1313_0669